# Sulfur relay system - Mesorhizobium sp. ANAO-SY3R2
KEGG pathway mess04122
Organism: Mesorhizobium sp. ANAO-SY3R2 (Prokaryotes > Bacteria > Alphaproteobacteria > Mesorhizobium)
Genes are placed on KEGG's reference pathway by orthology. The organism may not use every step.
Class: Genetic Information Processing > Folding, sorting and degradation

## Interactions and regulation (reference wiring, genes placed by orthology)
ABSY17_16000 [iscS] activates sseA/ABSY17_08420 [TST].
ABSY17_16000 [iscS] activates ABSY17_06465 [tusA].
moaD/ABSY17_09810 [moaD] binds ABSY17_21125 [moeB].
moaD/ABSY17_09810 [moaD] activates ABSY17_17420 [MOCS2B].
ABSY17_16000 [iscS] activates ABSY17_21125 [moeB].

## Genes
ABSY17_16000: cysteine desulfurase family protein [K04487; EC 2.8.1.7]
ABSY17_08420: sulfurtransferase [K01011; EC 2.8.1.1, 2.8.1.2]
sseA (ABSY17_14375): (GenBank) 3-mercaptopyruvate sulfurtransferase [K01011; EC 2.8.1.1, 2.8.1.2]
ABSY17_06465: sulfurtransferase TusA family protein [K04085; EC 2.8.1.-]
ABSY17_17420: molybdenum cofactor biosynthesis protein MoaE [K03635; EC 2.8.1.12]
moaA (ABSY17_00320): (GenBank) GTP 3',8-cyclase MoaA [K03639; EC 4.1.99.22]
moaA (ABSY17_11875): (GenBank) GTP 3',8-cyclase MoaA [K03639; EC 4.1.99.22]
moaD (ABSY17_00355): (GenBank) molybdopterin converting factor subunit 1 [K03636]
ABSY17_09810: MoaD/ThiS family protein [K03636]
moaD (ABSY17_17425): (GenBank) molybdopterin converting factor subunit 1 [K03636]
ABSY17_21125: molybdopterin-synthase adenylyltransferase MoeB [K21029; EC 2.7.7.80]
moaC (ABSY17_00350): (GenBank) cyclic pyranopterin monophosphate synthase MoaC [K03637; EC 4.6.1.17]
moaC (ABSY17_12605): (GenBank) cyclic pyranopterin monophosphate synthase MoaC [K03637; EC 4.6.1.17]
moaB (ABSY17_18950): (GenBank) molybdenum cofactor biosynthesis protein [K03638; EC 2.7.7.75]
thiS (ABSY17_06100): (GenBank) sulfur carrier protein ThiS [K03154]
